One subsystem of Path2Models BMID000000142481, a genome-scale metabolic model of Listeria monocytogenes N53-1: 6 reactions and 9 genes.
The model assigns no subsystems; reactions are grouped by the KEGG pathway of their KEGG reaction, so a group may be only a fragment of its pathway. Arrows are two-way because the pipeline did not curate directions.

- D-xylulose 5-phosphate(2-) ⇌ D-ribulose 5-phosphate(2-) in the intracellular. D-Ribulose-5-phosphate 3-epimerase (EC 5.1.3.1), encoded by BN419_0576 or BN419_0583 or BN419_0856 or BN419_2186 or BN419_3154.
- H(+) + NADH(2-) + D-ribulose 5-phosphate(2-) ⇌ D-ribitol 5-phosphate(2-) + NAD(+) in the intracellular. D-Ribitol-5-phosphate:NAD+ 2-oxidoreductase (EC 1.1.1.137), encoded by BN419_1302.
- H(+) + D-ribulose 5-phosphate(2-) + NADPH ⇌ D-ribitol 5-phosphate(2-) + NADP(+) in the intracellular. D-Ribitol-5-phosphate:NADP+ 2-oxidoreductase (EC 1.1.1.137), encoded by BN419_1302.
- H(+) + diphosphate(3-) + UDP-D-glucose(2-) ⇌ H(+) + UTP (3-) + alpha-D-glucose 1-phosphate(2-) in the intracellular. UTP:alpha-D-glucose-1-phosphate uridylyltransferase (EC 2.7.7.9), encoded by BN419_1293.
- ATP + L-Xylulose ⇌ ADP + L-Xylulose 1-phosphate in the intracellular. ATP:L-xylulose 1-phosphotransferase (EC 2.7.1.5), encoded by BN419_3399.
- H(+) + glycolaldehyde + glycerone phosphate ⇌ L-Xylulose 1-phosphate in the intracellular. L-xylulose 1-phosphate glycolaldehyde-lyase (glycerone-phosphate-forming) (EC 4.1.2.19), encoded by BN419_3397.

Subsystem: Pentose and glucuronate interconversions